Cardiolipin Biosynthesis CL(16:0/i-18:0/i-19:0/i-21:0) (SMP0639862)

Organism: Rattus norvegicus
Category: Metabolite Pathway / Metabolic
Propagated by homology from SMP0209015

Summary
Cardiolipin (CL) is an important component of the inner mitochondrial membrane where it constitutes about 20% of the total lipid composition. It is essential for the optimal function of numerous enzymes that are involved in mitochondrial energy metabolism (Wikipedia). Cardiolipin biosynthesis occurs mainly in the mitochondria, but there also exists an alternative synthesis route for CDP-diacylglycerol that takes place in the endoplasmic reticulum. This second route may supplement this pathway. All membrane-localized enzymes are coloured dark green in the image. First, dihydroxyacetone phosphate (or glycerone phosphate) from glycolysis is used by the cytosolic enzyme glycerol-3-phosphate dehydrogenase [NAD(+)] to synthesize sn-glycerol 3-phosphate. Second, the mitochondrial outer membrane enzyme glycerol-3-phosphate acyltransferase esterifies an acyl-group to the sn-1 position of sn-glycerol 3-phosphate to form 1-acyl-sn-glycerol 3-phosphate (lysophosphatidic acid or LPA). Third, the enzyme 1-acyl-sn-glycerol-3-phosphate acyltransferase converts LPA into phosphatidic acid (PA or 1,2-diacyl-sn-glycerol 3-phosphate) by esterifying an acyl-group to the sn-2 position of the glycerol backbone. PA is then transferred to the inner mitochondrial membrane to continue cardiolipin synthesis. Fourth, magnesium-dependent phosphatidate cytidylyltransferase catalyzes the conversion of PA into CDP-diacylglycerol. Fifth, CDP-diacylglycerol--glycerol-3-phosphate 3-phosphatidyltransferase synthesizes phosphatidylglycerophosphate (PGP). Sixth, phosphatidylglycerophosphatase and protein-tyrosine phosphatase dephosphorylates PGP to form phosphatidylglycerol (PG). Last, cardiolipin synthase catalyzes the synthesis of cardiolipin by transferring a phosphatidyl group from a second CDP-diacylglycerol to PG. It requires a divalent metal cation cofactor.

References
PMID 15057822, PMID 22673903, PMID 15489334, PMID 15632090